One subsystem of AGORA2 Escherichia coli 97 0010, a genome-scale metabolic model of Escherichia coli 97 0010, version 2.01: 1140 reactions (part 4 of 6).

reaction | equation | compartment | EC | gene rule | PMID
glycine betaine diffusion extracellular to periplasm | glycine betaine [extracellular space] ⇌ glycine betaine [periplasm] | several | - | - | -
Glycine betaine transport via ABC system, periplasmatic | ATP [cytosol] + glycine betaine [periplasm] + H2O [cytosol] → ADP [cytosol] + glycine betaine [cytosol] + H+ [cytosol] + phosphate [cytosol] | several | - | - | -
Glycine betaine transport via proton symport, reversible, periplasmatic | glycine betaine [periplasm] + H+ [periplasm] ⇌ glycine betaine [cytosol] + H+ [cytosol] | several | - | - | -
Glycerol 3-phosphate diffusion extracellular to periplasm | Glycerol 3-phosphate [extracellular space] ⇌ Glycerol 3-phosphate [periplasm] | several | - | - | -
sn-Glycerol 3-phosphate transport via ABC system, periplasmatic | ATP [cytosol] + Glycerol 3-phosphate [periplasm] + H2O [cytosol] → ADP [cytosol] + Glycerol 3-phosphate [cytosol] + H+ [cytosol] + phosphate [cytosol] | several | 3.6.3.20 | - | -
glycerol-3-phosphate transport in via proton symport irreversible, periplasmatic | Glycerol 3-phosphate [periplasm] + H+ [periplasm] → Glycerol 3-phosphate [cytosol] + H+ [cytosol] | several | - | - | -
Gly-Cys diffusion extracellular to periplasm | Gly-Cys [extracellular space] ⇌ Gly-Cys [periplasm] | several | - | - | -
Gly-Cys ABC transporter, periplasmatic | ATP [cytosol] + Gly-Cys [periplasm] + H2O [cytosol] → ADP [cytosol] + Gly-Cys [cytosol] + H+ [cytosol] + phosphate [cytosol] | several | - | - | -
Glycerol diffusion extracellular to periplasm | Glycerol [extracellular space] ⇌ Glycerol [periplasm] | several | - | - | -
Glycerol Transport via Channel, periplasmatic | Glycerol [cytosol] ⇌ Glycerol [periplasm] | several | - | - | -
Glycyl-L-glutamine diffusion extracellular to periplasm | Glycyl-L-glutamine [extracellular space] ⇌ Glycyl-L-glutamine [periplasm] | several | - | - | -
Glycyl-L-glutamine transport via ABC system, periplasmatic | ATP [cytosol] + Glycyl-L-glutamine [periplasm] + H2O [cytosol] → ADP [cytosol] + Glycyl-L-glutamine [cytosol] + H+ [cytosol] + phosphate [cytosol] | several | - | - | -
Glycyl-L-glutamate diffusion extracellular to periplasm | Glycyl-L-glutamate [extracellular space] ⇌ Glycyl-L-glutamate [periplasm] | several | - | - | -
Glycyl-L-glutamate transport via ABC system, periplasmatic | ATP [cytosol] + Glycyl-L-glutamate [periplasm] + H2O [cytosol] → ADP [cytosol] + Glycyl-L-glutamate [cytosol] + H+ [cytosol] + phosphate [cytosol] | several | - | - | -
Glycylleucine diffusion extracellular to periplasm | Glycylleucine [extracellular space] ⇌ Glycylleucine [periplasm] | several | - | - | -
Transport of Glycylleucine by the Apical Pept1 Amino Acid Transporters, periplasmatic | Glycylleucine [periplasm] + H+ [periplasm] → Glycylleucine [cytosol] + H+ [cytosol] | several | - | - | -
Glycyl-L-methionine diffusion extracellular to periplasm | Glycyl-L-methionine [extracellular space] ⇌ Glycyl-L-methionine [periplasm] | several | - | - | -
Glycyl-L-methionine transport via ABC system, periplasmatic | ATP [cytosol] + Glycyl-L-methionine [periplasm] + H2O [cytosol] → ADP [cytosol] + Glycyl-L-methionine [cytosol] + H+ [cytosol] + phosphate [cytosol] | several | - | - | -
Glycylphenylalanine diffusion extracellular to periplasm | Glycylphenylalanine [extracellular space] ⇌ Glycylphenylalanine [periplasm] | several | - | - | -
Glycyl-L-phenylalanine transport via ABC system, periplasmatic | ATP [cytosol] + Glycylphenylalanine [periplasm] + H2O [cytosol] → ADP [cytosol] + Glycylphenylalanine [cytosol] + H+ [cytosol] + phosphate [cytosol] | several | - | - | -
Glycylproline diffusion extracellular to periplasm | Glycylproline [extracellular space] ⇌ Glycylproline [periplasm] | several | - | - | -
Glycyl-L-proline transport via ABC system, periplasmatic | ATP [cytosol] + Glycylproline [periplasm] + H2O [cytosol] → ADP [cytosol] + Glycylproline [cytosol] + H+ [cytosol] + phosphate [cytosol] | several | - | - | -
Glycyl-L-tyrosine diffusion extracellular to periplasm | Glycyl-L-tyrosine [extracellular space] ⇌ Glycyl-L-tyrosine [periplasm] | several | - | - | -
Glycyl-L-tyrosine transport via ABC system, periplasmatic | ATP [cytosol] + Glycyl-L-tyrosine [periplasm] + H2O [cytosol] → ADP [cytosol] + Glycyl-L-tyrosine [cytosol] + H+ [cytosol] + phosphate [cytosol] | several | - | - | -
Glycine diffusion extracellular to periplasm | Glycine [extracellular space] ⇌ Glycine [periplasm] | several | - | - | -
Glycine Reversible Transport via Proton Symport, periplasmatic | Glycine [periplasm] + H+ [periplasm] ⇌ Glycine [cytosol] + H+ [cytosol] | several | - | - | -
Gemfibrozil 1-O-Beta-Glucuronide diffusion extracellular to periplasm | Gemfibrozil 1-O-Beta-Glucuronide [extracellular space] ⇌ Gemfibrozil 1-O-Beta-Glucuronide [periplasm] | several | - | - | -
Glucuronate transport in via proton symport Gemfibrozil 1-O-Beta-Glucuronide, periplasmatic | Gemfibrozil 1-O-Beta-Glucuronide [periplasm] + H+ [periplasm] → Gemfibrozil 1-O-Beta-Glucuronide [cytosol] + H+ [cytosol] | several | - | - | -
M3 Glucuronide diffusion extracellular to periplasm | M3 Glucuronide [extracellular space] ⇌ M3 Glucuronide [periplasm] | several | - | - | -
Glucuronate transport in via proton symport M3 Glucuronide, periplasmatic | M3 Glucuronide [periplasm] + H+ [periplasm] → M3 Glucuronide [cytosol] + H+ [cytosol] | several | - | - | -
beta-glucuronidase reaction product export Gemfibrozil M3 (Benzoic Acid Metabolite), periplasmatic | Gemfibrozil M3 (Benzoic Acid Metabolite) [cytosol] → Gemfibrozil M3 (Benzoic Acid Metabolite) [periplasm] | several | - | - | -
Gemfibrozil M3 (Benzoic Acid Metabolite) diffusion extracellular to periplasm | Gemfibrozil M3 (Benzoic Acid Metabolite) [extracellular space] ⇌ Gemfibrozil M3 (Benzoic Acid Metabolite) [periplasm] | several | - | - | -
M2 Glucuronide diffusion extracellular to periplasm | M2 Glucuronide [extracellular space] ⇌ M2 Glucuronide [periplasm] | several | - | - | -
Glucuronate transport in via proton symport M2 Glucuronide, periplasmatic | M2 Glucuronide [periplasm] + H+ [periplasm] → M2 Glucuronide [cytosol] + H+ [cytosol] | several | - | - | -
beta-glucuronidase reaction product export Gemfibrozil M2 (Benzyl Alcohol Metabolite), periplasmatic | Gemfibrozil M2 (Benzyl Alcohol Metabolite) [cytosol] → Gemfibrozil M2 (Benzyl Alcohol Metabolite) [periplasm] | several | - | - | -
Gemfibrozil M2 (Benzyl Alcohol Metabolite) diffusion extracellular to periplasm | Gemfibrozil M2 (Benzyl Alcohol Metabolite) [extracellular space] ⇌ Gemfibrozil M2 (Benzyl Alcohol Metabolite) [periplasm] | several | - | - | -
M1 Glucuronide diffusion extracellular to periplasm | M1 Glucuronide [extracellular space] ⇌ M1 Glucuronide [periplasm] | several | - | - | -
Glucuronate transport in via proton symport M1 Glucuronide, periplasmatic | M1 Glucuronide [periplasm] + H+ [periplasm] → M1 Glucuronide [cytosol] + H+ [cytosol] | several | - | - | -
beta-glucuronidase reaction product export Gemfibrozil M1 (4-Ring Hydroxylated Metabolite), periplasmatic | Gemfibrozil M1 (4-Ring Hydroxylated Metabolite) [cytosol] → Gemfibrozil M1 (4-Ring Hydroxylated Metabolite) [periplasm] | several | - | - | -
Gemfibrozil M1 (4-Ring Hydroxylated Metabolite) diffusion extracellular to periplasm | Gemfibrozil M1 (4-Ring Hydroxylated Metabolite) [extracellular space] ⇌ Gemfibrozil M1 (4-Ring Hydroxylated Metabolite) [periplasm] | several | - | - | -
beta-glucuronidase reaction product export Gemfibrozil, periplasmatic | Gemfibrozil [cytosol] → Gemfibrozil [periplasm] | several | - | - | -
Gemfibrozil diffusion extracellular to periplasm | Gemfibrozil [extracellular space] ⇌ Gemfibrozil [periplasm] | several | - | - | -
Guanosine diffusion extracellular to periplasm | Guanosine [extracellular space] ⇌ Guanosine [periplasm] | several | - | - | -
Guanosine Transport in via Proton Symport Reversible, periplasmatic | Guanosine [periplasm] + H+ [periplasm] ⇌ Guanosine [cytosol] + H+ [cytosol] | several | - | - | -
glucuronide-thiomethyl-acetaminophen conjugate diffusion extracellular to periplasm | glucuronide-thiomethyl-acetaminophen conjugate [extracellular space] ⇌ glucuronide-thiomethyl-acetaminophen conjugate [periplasm] | several | - | - | -
Glucuronate transport in via proton symport glucuronide-thiomethyl-acetaminophen conjugate, periplasmatic | glucuronide-thiomethyl-acetaminophen conjugate [periplasm] + H+ [periplasm] → glucuronide-thiomethyl-acetaminophen conjugate [cytosol] + H+ [cytosol] | several | - | - | -
Water diffusion extracellular to periplasm | H2O [extracellular space] ⇌ H2O [periplasm] | several | - | - | -
H2O Transport via Diffusion, periplasmatic | H2O [periplasm] ⇌ H2O [cytosol] | several | - | - | -
hydrogen transport, periplasmatic | Hydrogen [cytosol] ⇌ Hydrogen [periplasm] | several | - | - | -
Hydrogen diffusion extracellular to periplasm | Hydrogen [extracellular space] ⇌ Hydrogen [periplasm] | several | - | - | -
Hexadecanoate (n-C16:0) diffusion extracellular to periplasm | Hexadecanoate (n-C16:0) [extracellular space] ⇌ Hexadecanoate (n-C16:0) [periplasm] | several | - | - | -
Hexadecanoate transport via proton symport, periplasmatic | H+ [periplasm] + Hexadecanoate (n-C16:0) [periplasm] → H+ [cytosol] + Hexadecanoate (n-C16:0) [cytosol] | several | - | - | -
hexanesulfonate diffusion extracellular to periplasm | hexanesulfonate [extracellular space] ⇌ hexanesulfonate [periplasm] | several | - | - | -
hexanesulfonate transport via ABC system, periplasmatic | ATP [cytosol] + H2O [cytosol] + hexanesulfonate [periplasm] → ADP [cytosol] + H+ [cytosol] + hexanesulfonate [cytosol] + phosphate [cytosol] | several | - | - | -
Mercury (Hg+2) ABC transporter, periplasmatic | ATP [cytosol] + H2O [cytosol] + Hg2+ [cytosol] → ADP [cytosol] + H+ [cytosol] + Hg2+ [periplasm] + phosphate [cytosol] | several | - | - | -
Hg2+ diffusion extracellular to periplasm | Hg2+ [extracellular space] ⇌ Hg2+ [periplasm] | several | - | - | -
L-histidine diffusion extracellular to periplasm | L-histidine [extracellular space] ⇌ L-histidine [periplasm] | several | - | - | -
Transport of L-Histidine by Y+ Transporter, periplasmatic | L-histidine [cytosol] ⇌ L-histidine [periplasm] | several | - | - | -
L-histidine transport via ABC system, periplasmatic | ATP [cytosol] + H2O [cytosol] + L-histidine [periplasm] → ADP [cytosol] + H+ [cytosol] + L-histidine [cytosol] + phosphate [cytosol] | several | 3.6.3.21 | - | -
L histidine transport in via proton symport, periplasmatic | H+ [periplasm] + L-histidine [periplasm] → H+ [cytosol] + L-histidine [cytosol] | several | - | - | -
Hesperetin 3,7-Diglucuronide diffusion extracellular to periplasm | Hesperetin 3,7-Diglucuronide [extracellular space] ⇌ Hesperetin 3,7-Diglucuronide [periplasm] | several | - | - | -
Glucuronate transport in via proton symport Hesperetin 3 7-Diglucuronide, periplasmatic | H+ [periplasm] + Hesperetin 3,7-Diglucuronide [periplasm] → H+ [cytosol] + Hesperetin 3,7-Diglucuronide [cytosol] | several | - | - | -
Hesperetin 3-O-Glucuronide 7-Sulfate diffusion extracellular to periplasm | Hesperetin 3-O-Glucuronide 7-Sulfate [extracellular space] ⇌ Hesperetin 3-O-Glucuronide 7-Sulfate [periplasm] | several | - | - | -
Glucuronate transport in via proton symport Hesperetin 3-O-Glucuronide 7-Sulfate, periplasmatic | H+ [periplasm] + Hesperetin 3-O-Glucuronide 7-Sulfate [periplasm] → H+ [cytosol] + Hesperetin 3-O-Glucuronide 7-Sulfate [cytosol] | several | - | - | -
Hesperetin 3-O-Glucuronide (Aglycone Of Hesperidin) diffusion extracellular to periplasm | Hesperetin 3-O-Glucuronide (Aglycone Of Hesperidin) [extracellular space] ⇌ Hesperetin 3-O-Glucuronide (Aglycone Of Hesperidin) [periplasm] | several | - | - | -
Glucuronate transport in via proton symport Hesperetin 3-O-Glucuronide (Aglycone Of Hesperidin), periplasmatic | H+ [periplasm] + Hesperetin 3-O-Glucuronide (Aglycone Of Hesperidin) [periplasm] → H+ [cytosol] + Hesperetin 3-O-Glucuronide (Aglycone Of Hesperidin) [cytosol] | several | - | - | -
beta-glucuronidase reaction product export Hesperetin 3-O-Glucuronide (Aglycone Of Hesperidin), periplasmatic | Hesperetin 3-O-Glucuronide (Aglycone Of Hesperidin) [cytosol] → Hesperetin 3-O-Glucuronide (Aglycone Of Hesperidin) [periplasm] | several | - | - | -
beta-glucuronidase reaction product export Hesperetin 3-O-Sulfate, periplasmatic | Hesperetin 3-O-Sulfate [cytosol] → Hesperetin 3-O-Sulfate [periplasm] | several | - | - | -
Hesperetin 3-O-Sulfate diffusion extracellular to periplasm | Hesperetin 3-O-Sulfate [extracellular space] ⇌ Hesperetin 3-O-Sulfate [periplasm] | several | - | - | -
Hesperetin 7-O-Glucuronide 3-Sulfate diffusion extracellular to periplasm | Hesperetin 7-O-Glucuronide 3-Sulfate [extracellular space] ⇌ Hesperetin 7-O-Glucuronide 3-Sulfate [periplasm] | several | - | - | -
Glucuronate transport in via proton symport Hesperetin 7-O-Glucuronide 3-Sulfate, periplasmatic | H+ [periplasm] + Hesperetin 7-O-Glucuronide 3-Sulfate [periplasm] → H+ [cytosol] + Hesperetin 7-O-Glucuronide 3-Sulfate [cytosol] | several | - | - | -
Hesperetin 7-O-Glucuronide (Aglycone Of Hesperidin) diffusion extracellular to periplasm | Hesperetin 7-O-Glucuronide (Aglycone Of Hesperidin) [extracellular space] ⇌ Hesperetin 7-O-Glucuronide (Aglycone Of Hesperidin) [periplasm] | several | - | - | -
Glucuronate transport in via proton symport Hesperetin 7-O-Glucuronide (Aglycone Of Hesperidin), periplasmatic | H+ [periplasm] + Hesperetin 7-O-Glucuronide (Aglycone Of Hesperidin) [periplasm] → H+ [cytosol] + Hesperetin 7-O-Glucuronide (Aglycone Of Hesperidin) [cytosol] | several | - | - | -
beta-glucuronidase reaction product export Hesperetin 7-O-Glucuronide (Aglycone Of Hesperidin), periplasmatic | Hesperetin 7-O-Glucuronide (Aglycone Of Hesperidin) [cytosol] → Hesperetin 7-O-Glucuronide (Aglycone Of Hesperidin) [periplasm] | several | - | - | -
beta-glucuronidase reaction product export Hesperetin 7-O-Sulfate, periplasmatic | Hesperetin 7-O-Sulfate [cytosol] → Hesperetin 7-O-Sulfate [periplasm] | several | - | - | -
Hesperetin 7-O-Sulfate diffusion extracellular to periplasm | Hesperetin 7-O-Sulfate [extracellular space] ⇌ Hesperetin 7-O-Sulfate [periplasm] | several | - | - | -
beta-glucuronidase reaction product export Hesperetin, periplasmatic | Hesperetin [cytosol] → Hesperetin [periplasm] | several | - | - | -
Hesperetin diffusion extracellular to periplasm | Hesperetin [extracellular space] ⇌ Hesperetin [periplasm] | several | - | - | -
Hypoxanthine diffusion extracellular to periplasm | Hypoxanthine [extracellular space] ⇌ Hypoxanthine [periplasm] | several | - | - | -
Hypoxanthine transport irreversible, periplasmatic | Hypoxanthine [periplasm] → Hypoxanthine [cytosol] | several | - | - | -
proton diffusion extracellular to periplasm | H+ [extracellular space] ⇌ H+ [periplasm] | several | - | - | -
ibuprofen acyl glucuronide diffusion extracellular to periplasm | ibuprofen acyl glucuronide [extracellular space] ⇌ ibuprofen acyl glucuronide [periplasm] | several | - | - | -
Glucuronate transport in via proton symport ibuprofen acyl glucuronide, periplasmatic | H+ [periplasm] + ibuprofen acyl glucuronide [periplasm] → H+ [cytosol] + ibuprofen acyl glucuronide [cytosol] | several | - | - | -
beta-glucuronidase reaction product export ibuprofen-S, periplasmatic | ibuprofen-S [cytosol] → ibuprofen-S [periplasm] | several | - | - | -
ibuprofen-S diffusion extracellular to periplasm | ibuprofen-S [extracellular space] ⇌ ibuprofen-S [periplasm] | several | - | - | -
L-Idonate diffusion extracellular to periplasm | L-Idonate [extracellular space] ⇌ L-Idonate [periplasm] | several | - | - | -
L-idonate transport via proton symport, reversible, periplasmatic | H+ [periplasm] + L-Idonate [periplasm] ⇌ H+ [cytosol] + L-Idonate [cytosol] | several | 3.6.3 | - | -
L-isoleucine diffusion extracellular to periplasm | L-isoleucine [extracellular space] ⇌ L-isoleucine [periplasm] | several | - | - | -
L-isoleucine transport via ABC system, periplasmatic | ATP [cytosol] + H2O [cytosol] + L-isoleucine [periplasm] → ADP [cytosol] + H+ [cytosol] + L-isoleucine [cytosol] + phosphate [cytosol] | several | - | - | -
L-isoleucine reversible transport via proton symport, periplasmatic | H+ [periplasm] + L-isoleucine [periplasm] ⇌ H+ [cytosol] + L-isoleucine [cytosol] | several | - | - | -
Indomethacin Glucuronide diffusion extracellular to periplasm | Indomethacin Glucuronide [extracellular space] ⇌ Indomethacin Glucuronide [periplasm] | several | - | - | -
Glucuronate transport in via proton symport Indomethacin Glucuronide, periplasmatic | H+ [periplasm] + Indomethacin Glucuronide [periplasm] → H+ [cytosol] + Indomethacin Glucuronide [cytosol] | several | - | - | -
beta-glucuronidase reaction product export Indomethacin, periplasmatic | Indomethacin [cytosol] → Indomethacin [periplasm] | several | - | - | -
Indomethacin diffusion extracellular to periplasm | Indomethacin [extracellular space] ⇌ Indomethacin [periplasm] | several | - | - | -
indole-3-acetate diffusion extracellular to periplasm | indole-3-acetate [extracellular space] ⇌ indole-3-acetate [periplasm] | several | - | - | -
Indole-3-acetate transport in via proton symport reversible, periplasmatic | H+ [periplasm] + indole-3-acetate [periplasm] ⇌ H+ [cytosol] + indole-3-acetate [cytosol] | several | - | - | -
Indole diffusion extracellular to periplasm | Indole [extracellular space] ⇌ Indole [periplasm] | several | - | - | -
Indole transport via proton symport, reversible, periplasmatic | H+ [periplasm] + Indole [periplasm] ⇌ H+ [cytosol] + Indole [cytosol] | several | - | - | -
Inosine diffusion extracellular to periplasm | Inosine [extracellular space] ⇌ Inosine [periplasm] | several | - | - | -
Inosine Transport in via Proton Symport, Reversible, periplasmatic | H+ [periplasm] + Inosine [periplasm] ⇌ H+ [cytosol] + Inosine [cytosol] | several | - | - | -
Indanyl Glucuronide M1 diffusion extracellular to periplasm | Indanyl Glucuronide M1 [extracellular space] ⇌ Indanyl Glucuronide M1 [periplasm] | several | - | - | -
Glucuronate transport in via proton symport Indanyl Glucuronide M1, periplasmatic | H+ [periplasm] + Indanyl Glucuronide M1 [periplasm] → H+ [cytosol] + Indanyl Glucuronide M1 [cytosol] | several | - | - | -
beta-glucuronidase reaction product export Indinavir, periplasmatic | Indinavir [cytosol] → Indinavir [periplasm] | several | - | - | -
Indinavir diffusion extracellular to periplasm | Indinavir [extracellular space] ⇌ Indinavir [periplasm] | several | - | - | -
Isethionic acid diffusion extracellular to periplasm | Isethionic acid [extracellular space] ⇌ Isethionic acid [periplasm] | several | - | - | -
isethionate transport via ABC system, periplasmatic | ATP [cytosol] + H2O [cytosol] + Isethionic acid [periplasm] → ADP [cytosol] + H+ [cytosol] + Isethionic acid [cytosol] + phosphate [cytosol] | several | - | - | -
Isoniazid diffusion extracellular to periplasm | Isoniazid [extracellular space] ⇌ Isoniazid [periplasm] | several | - | - | -
Isoniazid permease, periplasmatic | Isoniazid [periplasm] ⇌ Isoniazid [cytosol] | several | - | - | -
Isosorbide 5-Mononitrate 2-Beta-D-Glucuronide diffusion extracellular to periplasm | Isosorbide 5-Mononitrate 2-Beta-D-Glucuronide [extracellular space] ⇌ Isosorbide 5-Mononitrate 2-Beta-D-Glucuronide [periplasm] | several | - | - | -
Glucuronate transport in via proton symport Isosorbide 5-Mononitrate 2-Beta-D-Glucuronide, periplasmatic | H+ [periplasm] + Isosorbide 5-Mononitrate 2-Beta-D-Glucuronide [periplasm] → H+ [cytosol] + Isosorbide 5-Mononitrate 2-Beta-D-Glucuronide [cytosol] | several | - | - | -
beta-glucuronidase reaction product export Isosorbide 5-Mononitrate, periplasmatic | Isosorbide 5-Mononitrate [cytosol] → Isosorbide 5-Mononitrate [periplasm] | several | - | - | -
Isosorbide 5-Mononitrate  diffusion extracellular to periplasm | Isosorbide 5-Mononitrate [extracellular space] ⇌ Isosorbide 5-Mononitrate [periplasm] | several | - | - | -
Ketoprofen Glucuronide diffusion extracellular to periplasm | Ketoprofen Glucuronide [extracellular space] ⇌ Ketoprofen Glucuronide [periplasm] | several | - | - | -
Glucuronate transport in via proton symport Ketoprofen Glucuronide, periplasmatic | H+ [periplasm] + Ketoprofen Glucuronide [periplasm] → H+ [cytosol] + Ketoprofen Glucuronide [cytosol] | several | - | - | -
beta-glucuronidase reaction product export Ketoprofen (2-(3-Benzoylphenyl)Propionic Acid), periplasmatic | Ketoprofen (2-(3-Benzoylphenyl)Propionic Acid) [cytosol] → Ketoprofen (2-(3-Benzoylphenyl)Propionic Acid) [periplasm] | several | - | - | -
Ketoprofen (2-(3-Benzoylphenyl)Propionic Acid) diffusion extracellular to periplasm | Ketoprofen (2-(3-Benzoylphenyl)Propionic Acid) [extracellular space] ⇌ Ketoprofen (2-(3-Benzoylphenyl)Propionic Acid) [periplasm] | several | - | - | -
potassium diffusion extracellular to periplasm | potassium [extracellular space] ⇌ potassium [periplasm] | several | - | - | -
potassium transport via uniport reversible (facilitated diffusion), periplasmatic | potassium [periplasm] ⇌ potassium [cytosol] | several | - | - | -
potassium proton antiporter irreversible, periplasmatic | H+ [periplasm] + potassium [cytosol] → H+ [cytosol] + potassium [periplasm] | several | - | - | -
Lactulose diffusion extracellular to periplasm | Lactulose [extracellular space] ⇌ Lactulose [periplasm] | several | - | - | -
Lactulose transport via proton symport, periplasmatic | H+ [periplasm] + Lactulose [periplasm] ⇌ H+ [cytosol] + Lactulose [cytosol] | several | - | - | -
D-lactate diffusion extracellular to periplasm | D-lactate [extracellular space] ⇌ D-lactate [periplasm] | several | - | - | -
D-Lactate Transport via Proton Symport, periplasmatic | H+ [periplasm] + D-lactate [periplasm] ⇌ H+ [cytosol] + D-lactate [cytosol] | several | - | - | -
L-lactate diffusion extracellular to periplasm | L-lactate [extracellular space] ⇌ L-lactate [periplasm] | several | - | - | -
L-Lactate Reversible Transport via Proton Symport, periplasmatic | H+ [periplasm] + L-lactate [periplasm] ⇌ H+ [cytosol] + L-lactate [cytosol] | several | - | - | -
Lactose diffusion extracellular to periplasm | Lactose [extracellular space] ⇌ Lactose [periplasm] | several | - | - | -
lactose transport via ABC system (import), periplasmatic | ATP [cytosol] + H2O [cytosol] + Lactose [periplasm] → ADP [cytosol] + H+ [cytosol] + Lactose [cytosol] + phosphate [cytosol] | several | - | - | -
Lactose transport via proton symport, periplasmatic | H+ [periplasm] + Lactose [periplasm] ⇌ H+ [cytosol] + Lactose [cytosol] | several | - | - | -
L-cysteate(1-) diffusion extracellular to periplasm | L-cysteate(1-) [extracellular space] ⇌ L-cysteate(1-) [periplasm] | several | - | - | -
L-cysteate transport via ABC system, periplasmatic | L-cysteate(1-) [periplasm] + ATP [cytosol] + H2O [cytosol] → L-cysteate(1-) [cytosol] + ADP [cytosol] + H+ [cytosol] + phosphate [cytosol] | several | - | - | -
L-leucine diffusion extracellular to periplasm | L-leucine [extracellular space] ⇌ L-leucine [periplasm] | several | - | - | -
L-leucine transport via ABC system, periplasmatic | ATP [cytosol] + H2O [cytosol] + L-leucine [periplasm] → ADP [cytosol] + H+ [cytosol] + L-leucine [cytosol] + phosphate [cytosol] | several | - | - | -
L-leucine reversible transport via proton symport, periplasmatic | H+ [periplasm] + L-leucine [periplasm] ⇌ H+ [cytosol] + L-leucine [cytosol] | several | - | - | -
beta-glucuronidase reaction product export Losartan-E3174/ losartan-M6, periplasmatic | Losartan-E3174/ losartan-M6 [cytosol] → Losartan-E3174/ losartan-M6 [periplasm] | several | - | - | -
Losartan-E3174/ losartan-M6 diffusion extracellular to periplasm | Losartan-E3174/ losartan-M6 [extracellular space] ⇌ Losartan-E3174/ losartan-M6 [periplasm] | several | - | - | -
Losartan-N1-glucuronide diffusion extracellular to periplasm | Losartan-N1-glucuronide [extracellular space] ⇌ Losartan-N1-glucuronide [periplasm] | several | - | - | -
Glucuronate transport in via proton symport Losartan-N1-glucuronide, periplasmatic | H+ [periplasm] + Losartan-N1-glucuronide [periplasm] → H+ [cytosol] + Losartan-N1-glucuronide [cytosol] | several | - | - | -
Losartan-M4 (glucuronide derivative) diffusion extracellular to periplasm | Losartan-M4 (glucuronide derivative) [extracellular space] ⇌ Losartan-M4 (glucuronide derivative) [periplasm] | several | - | - | -
Glucuronate transport in via proton symport Losartan-M4 (glucuronide derivative), periplasmatic | H+ [periplasm] + Losartan-M4 (glucuronide derivative) [periplasm] → H+ [cytosol] + Losartan-M4 (glucuronide derivative) [cytosol] | several | - | - | -
Losartan-N2-glucuronide / Losartan-M7 diffusion extracellular to periplasm | Losartan-N2-glucuronide / Losartan-M7 [extracellular space] ⇌ Losartan-N2-glucuronide / Losartan-M7 [periplasm] | several | - | - | -
Glucuronate transport in via proton symport Losartan-N2-glucuronide / Losartan-M7, periplasmatic | H+ [periplasm] + Losartan-N2-glucuronide / Losartan-M7 [periplasm] → H+ [cytosol] + Losartan-N2-glucuronide / Losartan-M7 [cytosol] | several | - | - | -
beta-glucuronidase reaction product export Losartan, periplasmatic | Losartan [cytosol] → Losartan [periplasm] | several | - | - | -
Losartan diffusion extracellular to periplasm | Losartan [extracellular space] ⇌ Losartan [periplasm] | several | - | - | -
Glycodeoxycholic Acid diffusion extracellular to periplasm | Glycodeoxycholic Acid [extracellular space] ⇌ Glycodeoxycholic Acid [periplasm] | several | - | - | -
Maltohexaose diffusion extracellular to periplasm | Maltohexaose [extracellular space] ⇌ Maltohexaose [periplasm] | several | - | - | -
maltohexaose transport via ABC system, periplasmatic | ATP [cytosol] + H2O [cytosol] + Maltohexaose [periplasm] → ADP [cytosol] + H+ [cytosol] + Maltohexaose [cytosol] + phosphate [cytosol] | several | - | - | -
maltotriose diffusion extracellular to periplasm | maltotriose [extracellular space] ⇌ maltotriose [periplasm] | several | - | - | -
Maltotriose transport via ABC system, periplasmatic | ATP [cytosol] + H2O [cytosol] + maltotriose [periplasm] → ADP [cytosol] + H+ [cytosol] + maltotriose [cytosol] + phosphate [cytosol] | several | 3.6.3 | - | -
Maltose diffusion extracellular to periplasm | Maltose [extracellular space] ⇌ Maltose [periplasm] | several | - | - | -
maltose transport via ABC system, periplasmatic | ATP [cytosol] + H2O [cytosol] + Maltose [periplasm] → ADP [cytosol] + H+ [cytosol] + Maltose [cytosol] + phosphate [cytosol] | several | 3.6.3.19 | - | -
maltose transport via PEP:Pyr PTS, periplasmatic | Maltose [periplasm] + Phosphoenolpyruvate [cytosol] → Maltose 6-phosphate [cytosol] + Pyruvate [cytosol] | several | - | - | -
(S)-malate(2-) diffusion extracellular to periplasm | L-malate [extracellular space] ⇌ L-malate [periplasm] | several | - | - | -
Malate transport via proton symport (2 H), periplasmatic | 2 H+ [periplasm] + L-malate [periplasm] → 2 H+ [cytosol] + L-malate [cytosol] | several | - | - | -
L-malate reversible transport via proton symport, periplasmatic | H+ [periplasm] + L-malate [periplasm] ⇌ H+ [cytosol] + L-malate [cytosol] | several | - | - | -
D-Mannose 6-phosphate diffusion extracellular to periplasm | D-Mannose 6-phosphate [extracellular space] ⇌ D-Mannose 6-phosphate [periplasm] | several | - | - | -
Mannose-6-phosphate transport via phosphate antiport, periplasmatic | D-Mannose 6-phosphate [periplasm] + 2 phosphate [cytosol] → D-Mannose 6-phosphate [cytosol] + 2 phosphate [periplasm] | several | - | - | -
mannotriose (beta-1,4) diffusion extracellular to periplasm | mannotriose (beta-1,4) [extracellular space] ⇌ mannotriose (beta-1,4) [periplasm] | several | - | - | -
mannotriose transport via ABC transporter, periplasmatic | ATP [cytosol] + H2O [cytosol] + mannotriose (beta-1,4) [periplasm] → ADP [cytosol] + H+ [cytosol] + mannotriose (beta-1,4) [cytosol] + phosphate [cytosol] | several | - | - | -
D-Mannose diffusion extracellular to periplasm | D-Mannose [extracellular space] ⇌ D-Mannose [periplasm] | several | - | - | -
mannose transport via ABC transporter, periplasmatic | ATP [cytosol] + H2O [cytosol] + D-Mannose [periplasm] → ADP [cytosol] + H+ [cytosol] + D-Mannose [cytosol] + phosphate [cytosol] | several | - | - | -
D-mannose transport via PEP:Pyr PTS, periplasmatic | D-Mannose [periplasm] + Phosphoenolpyruvate [cytosol] → D-Mannose 6-phosphate [cytosol] + Pyruvate [cytosol] | several | - | - | -
Midazolam-Glucuronide diffusion extracellular to periplasm | Midazolam-Glucuronide [extracellular space] ⇌ Midazolam-Glucuronide [periplasm] | several | - | - | -
Glucuronate transport in via proton symport Midazolam-glucuronide, periplasmatic | H+ [periplasm] + Midazolam-Glucuronide [periplasm] → H+ [cytosol] + Midazolam-Glucuronide [cytosol] | several | - | - | -
Midazolam Glucuronide diffusion extracellular to periplasm | Midazolam Glucuronide [extracellular space] ⇌ Midazolam Glucuronide [periplasm] | several | - | - | -
Glucuronate transport in via proton symport Midazolam Glucuronide, periplasmatic | H+ [periplasm] + Midazolam Glucuronide [periplasm] → H+ [cytosol] + Midazolam Glucuronide [cytosol] | several | - | - | -
beta-glucuronidase reaction product export Midazolam, periplasmatic | Midazolam [cytosol] → Midazolam [periplasm] | several | - | - | -
Midazolam diffusion extracellular to periplasm | Midazolam [extracellular space] ⇌ Midazolam [periplasm] | several | - | - | -
Melibiose diffusion extracellular to periplasm | Melibiose [extracellular space] ⇌ Melibiose [periplasm] | several | - | - | -
Melibiose transport in via symport, reversible, periplasmatic | H+ [periplasm] + Melibiose [periplasm] ⇌ H+ [cytosol] + Melibiose [cytosol] | several | - | - | -
methanol diffusion extracellular to periplasm | methanol [extracellular space] ⇌ methanol [periplasm] | several | - | - | -
Methanol Diffusion, periplasmatic | methanol [periplasm] ⇌ methanol [cytosol] | several | - | - | -
L-methionyl-L-alanine diffusion extracellular to periplasm | L-methionyl-L-alanine [extracellular space] ⇌ L-methionyl-L-alanine [periplasm] | several | - | - | -
L-methionyl-L-alanine transport via ABC system, periplasmatic | ATP [cytosol] + H2O [cytosol] + L-methionyl-L-alanine [periplasm] → ADP [cytosol] + H+ [cytosol] + L-methionyl-L-alanine [cytosol] + phosphate [cytosol] | several | - | - | -
L-methionine-R-sulfoxide diffusion extracellular to periplasm | L-methionine-R-sulfoxide [extracellular space] ⇌ L-methionine-R-sulfoxide [periplasm] | several | - | - | -
L-methionine R-oxide transport via ABC system, periplasmatic | ATP [cytosol] + H2O [cytosol] + L-methionine-R-sulfoxide [periplasm] → ADP [cytosol] + H+ [cytosol] + L-methionine-R-sulfoxide [cytosol] + phosphate [cytosol] | several | - | - | -
L-Methionine Sulfoxide diffusion extracellular to periplasm | L-Methionine Sulfoxide [extracellular space] ⇌ L-Methionine Sulfoxide [periplasm] | several | - | - | -
L-methionine S-oxide transport via ABC system, periplasmatic | ATP [cytosol] + H2O [cytosol] + L-Methionine Sulfoxide [periplasm] → ADP [cytosol] + H+ [cytosol] + L-Methionine Sulfoxide [cytosol] + phosphate [cytosol] | several | - | - | -
D-Methionine diffusion extracellular to periplasm | D-Methionine [extracellular space] ⇌ D-Methionine [periplasm] | several | - | - | -
D-methionine transport via ABC system, periplasmatic | ATP [cytosol] + H2O [cytosol] + D-Methionine [periplasm] → ADP [cytosol] + H+ [cytosol] + D-Methionine [cytosol] + phosphate [cytosol] | several | - | - | -
L-methionine diffusion extracellular to periplasm | L-methionine [extracellular space] ⇌ L-methionine [periplasm] | several | - | - | -
magnesium diffusion extracellular to periplasm | magnesium [extracellular space] ⇌ magnesium [periplasm] | several | - | - | -
magnesium transport via ABC system, periplasmatic | ATP [cytosol] + H2O [cytosol] + magnesium [periplasm] → ADP [cytosol] + H+ [cytosol] + magnesium [cytosol] + phosphate [cytosol] | several | - | - | -
magnesium transport in/out via permease (no H+), periplasmatic | magnesium [cytosol] ⇌ magnesium [periplasm] | several | - | - | -
Misonidazole Glucuronide diffusion extracellular to periplasm | Misonidazole Glucuronide [extracellular space] ⇌ Misonidazole Glucuronide [periplasm] | several | - | - | -
Glucuronate transport in via proton symport Misonidazole Glucuronide, periplasmatic | H+ [periplasm] + Misonidazole Glucuronide [periplasm] → H+ [cytosol] + Misonidazole Glucuronide [cytosol] | several | - | - | -
beta-glucuronidase reaction product export Misonidazole, periplasmatic | Misonidazole [cytosol] → Misonidazole [periplasm] | several | - | - | -
Misonidazole diffusion extracellular to periplasm | Misonidazole [extracellular space] ⇌ Misonidazole [periplasm] | several | - | - | -
Menaquinone Secretion/ Uptake (Menaquinone 8), periplasmatic | Menaquinone 8 [cytosol] ⇌ Menaquinone 8 [periplasm] | several | - | - | -
Menaquinone 8 diffusion extracellular to periplasm | Menaquinone 8 [extracellular space] ⇌ Menaquinone 8 [periplasm] | several | - | - | -
Mn2+ diffusion extracellular to periplasm | Mn2+ [extracellular space] ⇌ Mn2+ [periplasm] | several | - | - | -
manganese transport in via proton symport, periplasmatic | H+ [periplasm] + Mn2+ [periplasm] → H+ [cytosol] + Mn2+ [cytosol] | several | - | - | -
D-Mannitol diffusion extracellular to periplasm | D-Mannitol [extracellular space] ⇌ D-Mannitol [periplasm] | several | - | - | -
mannitol transport via PEP:Pyr PTS, periplasmatic | D-Mannitol [periplasm] + Phosphoenolpyruvate [cytosol] → D-Mannitol 1-phosphate [cytosol] + Pyruvate [cytosol] | several | - | - | -

Subsystem: Transport, periplasmatic